A KEGG organism pathway
Organism: Pseudomonas aeruginosa PAO1-VE13 (Prokaryotes > Bacteria > other Gammaproteobacteria > Pseudomonas) (part 1 of 3)
The steps and any description are KEGG's general ones. This genome's genes are matched to them by orthology.

## Reaction sequence 1
(1) Pyruvate <=> (S)-2-Acetolactate. (S)-2-Acetolactate + CO2 <=> 2 Pyruvate (R00226, EC 2.2.1.6). Catalysed by acetolactate synthase I/II/III large subunit: N297_1458, N297_2099, N297_3629, N297_4312, ilvB (N297_4859); acetolactate synthase I/III small subunit: ilvN (N297_4858).
(2) (S)-2-Acetolactate <=> 3-Hydroxy-3-methyl-2-oxobutanoic acid (R05071, EC 1.1.1.86). Catalysed by ketol-acid reductoisomerase: ilvC (N297_4857).
(3) 3-Hydroxy-3-methyl-2-oxobutanoic acid <=> (R)-2,3-Dihydroxy-3-methylbutanoate. (R)-2,3-Dihydroxy-3-methylbutanoate + NADP+ <=> 3-Hydroxy-3-methyl-2-oxobutanoic acid + NADPH + H+ (R04440, EC 1.1.1.86). Catalysed by ketol-acid reductoisomerase: ilvC.
- Alternative to steps 2-3: (S)-2-Acetolactate => (R)-2,3-Dihydroxy-3-methylbutanoate. (R)-2,3-Dihydroxy-3-methylbutanoate + NADP+ <=> (S)-2-Acetolactate + NADPH + H+ (R04439, EC 1.1.1.86). Catalysed by ketol-acid reductoisomerase: ilvC.
(4) (R)-2,3-Dihydroxy-3-methylbutanoate <=> 3-Methyl-2-oxobutanoic acid. (R)-2,3-Dihydroxy-3-methylbutanoate <=> 3-Methyl-2-oxobutanoic acid + H2O (R04441, EC 4.2.1.9). Catalysed by dihydroxy-acid dehydratase: ilvD (N297_362).
(5) 3-Methyl-2-oxobutanoic acid <=> L-Valine. L-Valine + 2-Oxoglutarate <=> 3-Methyl-2-oxobutanoic acid + L-Glutamate (R01214, EC 2.6.1.42). Catalysed by branched-chain amino acid aminotransferase: ilvE (N297_5186).
(6) New starting compound: 2-Oxobutanoate <=> (S)-2-Aceto-2-hydroxybutanoate. Pyruvate + 2-Oxobutanoate <=> (S)-2-Aceto-2-hydroxybutanoate + CO2 (R08648, EC 2.2.1.6). Catalysed by acetolactate synthase I/II/III large subunit: N297_1458, N297_2099, N297_3629, N297_4312, ilvB; acetolactate synthase I/III small subunit: ilvN.
(7) (S)-2-Aceto-2-hydroxybutanoate <=> (R)-3-Hydroxy-3-methyl-2-oxopentanoate (R05069, EC 1.1.1.86). Catalysed by ketol-acid reductoisomerase: ilvC.
(8) (R)-3-Hydroxy-3-methyl-2-oxopentanoate <=> (R)-2,3-Dihydroxy-3-methylpentanoate. (R)-2,3-Dihydroxy-3-methylpentanoate + NADP+ <=> (R)-3-Hydroxy-3-methyl-2-oxopentanoate + NADPH + H+ (R05068, EC 1.1.1.86). Catalysed by ketol-acid reductoisomerase: ilvC.
(9) (R)-2,3-Dihydroxy-3-methylpentanoate <=> (S)-3-Methyl-2-oxopentanoic acid. (R)-2,3-Dihydroxy-3-methylpentanoate <=> (S)-3-Methyl-2-oxopentanoic acid + H2O (R05070, EC 4.2.1.9). Catalysed by dihydroxy-acid dehydratase: ilvD.
(10) (S)-3-Methyl-2-oxopentanoic acid <=> L-Isoleucine. L-Isoleucine + 2-Oxoglutarate <=> (S)-3-Methyl-2-oxopentanoic acid + L-Glutamate (R02199, EC 2.6.1.42). Catalysed by branched-chain amino acid aminotransferase: ilvE.

## Reaction sequence 2
(1) L-Glutamate <=> L-Glutamyl-tRNA(Glu). tRNA(Glu) + L-Glutamate + ATP <=> L-Glutamyl-tRNA(Glu) + Diphosphate + AMP (R05578, EC 6.1.1.17). Catalysed by glutamyl-tRNA synthetase: gltX (N297_3247).
(2) L-Glutamyl-tRNA(Glu) <=> (S)-4-Amino-5-oxopentanoate. L-Glutamyl-tRNA(Glu) + NADPH + H+ <=> (S)-4-Amino-5-oxopentanoate + tRNA(Glu) + NADP+ (R04109, EC 1.2.1.70). Catalysed by glutamyl-tRNA reductase: hemA (N297_4821).
(3) (S)-4-Amino-5-oxopentanoate <=> 5-Aminolevulinate. 5-Aminolevulinate <=> (S)-4-Amino-5-oxopentanoate (R02272, EC 5.4.3.8). Catalysed by glutamate-1-semialdehyde 2,1-aminomutase: hemL (N297_4107), N297_4218, N297_5711.
(4) 5-Aminolevulinate <=> Porphobilinogen. 2 5-Aminolevulinate <=> Porphobilinogen + 2 H2O (R00036, EC 4.2.1.24). Catalysed by porphobilinogen synthase: hemB (N297_5422).
(5) Porphobilinogen <=> Hydroxymethylbilane. 4 Porphobilinogen + H2O <=> Hydroxymethylbilane + 4 Ammonia (R00084, EC 2.5.1.61). Catalysed by hydroxymethylbilane synthase: hemC (N297_5440).
(6) Hydroxymethylbilane <=> Uroporphyrinogen III. Hydroxymethylbilane <=> Uroporphyrinogen III + H2O (R03165, EC 4.2.1.75). Catalysed by uroporphyrinogen-III synthase: N297_5439.
(7) Uroporphyrinogen III <=> Coproporphyrinogen III. Uroporphyrinogen III <=> Coproporphyrinogen III + 4 CO2 (R03197, EC 4.1.1.37). Catalysed by uroporphyrinogen decarboxylase: hemE (N297_5207).
(8) Coproporphyrinogen III <=> Protoporphyrinogen IX. Coproporphyrinogen III + Oxygen <=> Protoporphyrinogen IX + 2 CO2 + 2 H2O (R03220, EC 1.3.3.3). Catalysed by coproporphyrinogen III oxidase: hemF (N297_24). Alternatively: Coproporphyrinogen III + 2 S-Adenosyl-L-methionine <=> Protoporphyrinogen IX + 2 CO2 + 2 L-Methionine + 2 5'-Deoxyadenosine (R06895, EC 1.3.98.3). Catalysed by oxygen-independent coproporphyrinogen III oxidase: hemN (N297_1588).
(9) Protoporphyrinogen IX => Protoporphyrin. Protoporphyrinogen IX + 3 Acceptor <=> Protoporphyrin + 3 Reduced acceptor (R12605, EC 1.3.99.-). Catalysed by protoporphyrinogen IX oxidase: N297_675.
(10) Protoporphyrin <=> Heme. Protoporphyrin + Fe2+ <=> Heme + 2 H+ (R00310, EC 4.98.1.1). Catalysed by protoporphyrin/coproporphyrin ferrochelatase: hemH (N297_4810).

## Reaction sequence 3
(1) GTP <=> 2,5-Diamino-6-(5-phospho-D-ribosylamino)pyrimidin-4(3H)-one. GTP + 4 H2O <=> Formate + 2,5-Diamino-6-(5-phospho-D-ribosylamino)pyrimidin-4(3H)-one + 2 Orthophosphate (R00425, EC 3.5.4.25). Catalysed by GTP cyclohydrolase II: ribA (N297_4176); 3,4-dihydroxy 2-butanone 4-phosphate synthase / GTP cyclohydrolase II: ribB (N297_4183).
(2) 2,5-Diamino-6-(5-phospho-D-ribosylamino)pyrimidin-4(3H)-one <=> 5-Amino-6-(5'-phosphoribosylamino)uracil. 2,5-Diamino-6-(5-phospho-D-ribosylamino)pyrimidin-4(3H)-one + H2O <=> 5-Amino-6-(5'-phosphoribosylamino)uracil + Ammonia (R03459, EC 3.5.4.26). Catalysed by diaminohydroxyphosphoribosylaminopyrimidine deaminase / 5-amino-6-(5-phosphoribosylamino)uracil reductase: ribD (N297_4185).
(3) 5-Amino-6-(5'-phosphoribosylamino)uracil <=> 5-Amino-6-(5'-phospho-D-ribitylamino)uracil. 5-Amino-6-(5'-phospho-D-ribitylamino)uracil + NADP+ <=> 5-Amino-6-(5'-phosphoribosylamino)uracil + NADPH + H+ (R03458, EC 1.1.1.193). Catalysed by diaminohydroxyphosphoribosylaminopyrimidine deaminase / 5-amino-6-(5-phosphoribosylamino)uracil reductase: ribD.
(4) 5-Amino-6-(5'-phospho-D-ribitylamino)uracil <=> 5-Amino-6-(1-D-ribitylamino)uracil. 5-Amino-6-(5'-phospho-D-ribitylamino)uracil + H2O <=> 5-Amino-6-(1-D-ribitylamino)uracil + Orthophosphate (R07280, EC 3.1.3.104). Catalysed by FMN hydrolase / 5-amino-6-(5-phospho-D-ribitylamino)uracil phosphatase: N297_5461.
(5) New starting compound: D-Ribulose 5-phosphate <=> L-3,4-Dihydroxybutan-2-one 4-phosphate. D-Ribulose 5-phosphate <=> L-3,4-Dihydroxybutan-2-one 4-phosphate + Formate (R07281, EC 4.1.99.12). Catalysed by 3,4-dihydroxy 2-butanone 4-phosphate synthase / GTP cyclohydrolase II: ribB.
(6) 5-Amino-6-(1-D-ribitylamino)uracil + L-3,4-Dihydroxybutan-2-one 4-phosphate <=> 6,7-Dimethyl-8-(D-ribityl)lumazine. 5-Amino-6-(1-D-ribitylamino)uracil + L-3,4-Dihydroxybutan-2-one 4-phosphate <=> 6,7-Dimethyl-8-(D-ribityl)lumazine + 2 H2O + Orthophosphate (R04457, EC 2.5.1.78). Catalysed by 6,7-dimethyl-8-ribityllumazine synthase: ribH (N297_4182).
(7) 6,7-Dimethyl-8-(D-ribityl)lumazine <=> Riboflavin. 2 6,7-Dimethyl-8-(D-ribityl)lumazine <=> Riboflavin + 5-Amino-6-(1-D-ribitylamino)uracil (R00066, EC 2.5.1.9). Catalysed by riboflavin synthase: ribE (N297_4184).
(8) Riboflavin <=> FMN. ATP + Riboflavin <=> ADP + FMN (R00549, EC 2.7.1.26). Catalysed by riboflavin kinase / FMN adenylyltransferase: ribF (N297_4711).
(9) FMN <=> FAD. ATP + FMN <=> Diphosphate + FAD (R00161, EC 2.7.7.2). Catalysed by riboflavin kinase / FMN adenylyltransferase: ribF.

## Reaction sequence 4 (genes listed for only part of it)
(1) 5-Phospho-alpha-D-ribose 1-diphosphate <=> 1-(5-Phospho-D-ribosyl)-ATP. 1-(5-Phospho-D-ribosyl)-ATP + Diphosphate <=> ATP + 5-Phospho-alpha-D-ribose 1-diphosphate (R01071, EC 2.4.2.17). Catalysed by ATP phosphoribosyltransferase: hisG (N297_4594); ATP phosphoribosyltransferase regulatory subunit: hisZ (N297_5111).
(2) 1-(5-Phospho-D-ribosyl)-ATP <=> Phosphoribosyl-AMP. 1-(5-Phospho-D-ribosyl)-ATP + H2O <=> Phosphoribosyl-AMP + Diphosphate (R04035, EC 3.6.1.31). Catalysed by phosphoribosyl-ATP pyrophosphohydrolase: hisE (N297_5240).
(3) Phosphoribosyl-AMP <=> 5-(5-Phospho-D-ribosylaminoformimino)-1-(5-phosphoribosyl)-imidazole-4-carboxamide. Phosphoribosyl-AMP + H2O <=> 5-(5-Phospho-D-ribosylaminoformimino)-1-(5-phosphoribosyl)-imidazole-4-carboxamide (R04037, EC 3.5.4.19). Catalysed by phosphoribosyl-AMP cyclohydrolase: N297_5239.
(4) 5-(5-Phospho-D-ribosylaminoformimino)-1-(5-phosphoribosyl)-imidazole-4-carboxamide <=> N-(5'-Phospho-D-1'-ribulosylformimino)-5-amino-1-(5''-phospho-D-ribosyl)-4-imidazolecarboxamide (R04640, EC 5.3.1.16). Catalysed by phosphoribosylformimino-5-aminoimidazole carboxamide ribotide isomerase: hisA (N297_5314).
(5) N-(5'-Phospho-D-1'-ribulosylformimino)-5-amino-1-(5''-phospho-D-ribosyl)-4-imidazolecarboxamide <=> D-erythro-1-(Imidazol-4-yl)glycerol 3-phosphate. N-(5'-Phospho-D-1'-ribulosylformimino)-5-amino-1-(5''-phospho-D-ribosyl)-4-imidazolecarboxamide + L-Glutamine <=> D-erythro-1-(Imidazol-4-yl)glycerol 3-phosphate + 1-(5'-Phosphoribosyl)-5-amino-4-imidazolecarboxamide + L-Glutamate (R04558, EC 4.3.2.10). Catalysed by imidazole glycerol-phosphate synthase subunit HisF: wbuZ (N297_3263), hisF (N297_5313); imidazole glycerol-phosphate synthase subunit HisH: hisH (N297_5316).
(6) D-erythro-1-(Imidazol-4-yl)glycerol 3-phosphate <=> 3-(Imidazol-4-yl)-2-oxopropyl phosphate. D-erythro-1-(Imidazol-4-yl)glycerol 3-phosphate <=> 3-(Imidazol-4-yl)-2-oxopropyl phosphate + H2O (R03457, EC 4.2.1.19). Catalysed by imidazoleglycerol-phosphate dehydratase: N297_5317.
(7) 3-(Imidazol-4-yl)-2-oxopropyl phosphate <=> L-Histidinol phosphate. L-Histidinol phosphate + 2-Oxoglutarate <=> 3-(Imidazol-4-yl)-2-oxopropyl phosphate + L-Glutamate (R03243, EC 2.6.1.9). Catalysed by histidinol-phosphate aminotransferase: N297_2603, hisC (N297_3276), hisC (N297_4592).
(8) L-Histidinol phosphate <=> L-Histidinol. Reaction R03013. No gene is listed for this step.
(9) L-Histidinol <=> L-Histidinal. L-Histidinol + NAD+ <=> L-Histidinal + NADH + H+ (R03012, EC 1.1.1.23). Catalysed by histidinol dehydrogenase: hisD (N297_4593).
(10) L-Histidinal <=> L-Histidine. L-Histidinal + H2O + NAD+ <=> L-Histidine + NADH + H+ (R01163, EC 1.1.1.23). Catalysed by histidinol dehydrogenase: hisD.

## Reaction sequence 5
(1) Chorismate <=> 4-Hydroxybenzoate. 4-Hydroxybenzoate + Pyruvate <=> Chorismate (R01302, EC 4.1.3.40). Catalysed by chorismate lyase: N297_5537.
(2) 4-Hydroxybenzoate + all-trans-Polyprenyl diphosphate <=> 4-Hydroxy-3-polyprenylbenzoate. all-trans-Polyprenyl diphosphate + 4-Hydroxybenzoate <=> 4-Hydroxy-3-polyprenylbenzoate + Diphosphate (R05000, EC 2.5.1.39). Catalysed by 4-hydroxybenzoate polyprenyltransferase: ubiA (N297_5538).
(3) 4-Hydroxy-3-polyprenylbenzoate <=> 2-Polyprenylphenol. 2-Polyprenylphenol + CO2 <=> 4-Hydroxy-3-polyprenylbenzoate (R04985, EC 4.1.1.98). Catalysed by 4-hydroxy-3-polyprenylbenzoate decarboxylase: ubiD (N297_5416); flavin prenyltransferase: N297_4148.
(4) 2-Polyprenylphenol <=> 2-Polyprenyl-6-hydroxyphenol. 2-Polyprenylphenol + NADPH + H+ + Oxygen <=> 2-Polyprenyl-6-hydroxyphenol + NADP+ + H2O (R08768, EC 1.14.13.240). Catalysed by 2-polyprenylphenol 6-hydroxylase: N297_5399.
(5) 2-Polyprenyl-6-hydroxyphenol <=> 2-Polyprenyl-6-methoxyphenol. 2-Polyprenyl-6-hydroxyphenol + S-Adenosyl-L-methionine <=> 2-Polyprenyl-6-methoxyphenol + S-Adenosyl-L-homocysteine (R08769, EC 2.1.1.222). Catalysed by 2-polyprenyl-6-hydroxyphenyl methylase / 3-demethylubiquinone-9 3-methyltransferase: ubiG (N297_3282).
(6) 2-Polyprenyl-6-methoxyphenol <=> 2-Methoxy-6-all-trans-polyprenyl-1,4-benzoquinol. 2-Polyprenyl-6-methoxyphenol + Oxygen <=> 2-Methoxy-6-all-trans-polyprenyl-1,4-benzoquinol + H2O (R12658, EC 1.14.13.-). Catalysed by 2-octaprenyl-6-methoxyphenol hydroxylase: ubiH (N297_5401).
(7) 2-Methoxy-6-all-trans-polyprenyl-1,4-benzoquinol <=> 5-Methoxy-2-methyl-3-(all-trans-polyprenyl)benzene-1,4-diol. S-Adenosyl-L-methionine + 2-Methoxy-6-all-trans-polyprenyl-1,4-benzoquinol <=> S-Adenosyl-L-homocysteine + 5-Methoxy-2-methyl-3-(all-trans-polyprenyl)benzene-1,4-diol (R09737, EC 2.1.1.201). Catalysed by demethylmenaquinone methyltransferase / 2-methoxy-6-polyprenyl-1,4-benzoquinol methylase: N297_5236.
(8) 5-Methoxy-2-methyl-3-(all-trans-polyprenyl)benzene-1,4-diol <=> 3-Demethylubiquinol. 5-Methoxy-2-methyl-3-(all-trans-polyprenyl)benzene-1,4-diol + Reduced acceptor + Oxygen <=> 3-Demethylubiquinol + Acceptor + H2O (R12067, EC 1.14.99.60). Catalysed by 3-demethoxyubiquinol 3-hydroxylase: coq7 (N297_669).
(9) 3-Demethylubiquinol <=> Ubiquinol. S-Adenosyl-L-methionine + 3-Demethylubiquinol <=> S-Adenosyl-L-homocysteine + Ubiquinol (R12657, EC 2.1.1.64). Catalysed by 2-polyprenyl-6-hydroxyphenyl methylase / 3-demethylubiquinone-9 3-methyltransferase: ubiG.

## Reaction sequence 6
(1) L-Glutamyl-tRNA(Glu) <=> (S)-4-Amino-5-oxopentanoate. Reaction R04109 (hemA), as in step 2 of reaction sequence 2.
(2) (S)-4-Amino-5-oxopentanoate <=> 5-Aminolevulinate. Reaction R02272 (hemL, N297_4218, N297_5711), as in step 3 of reaction sequence 2.
(3) 5-Aminolevulinate <=> Porphobilinogen. Reaction R00036 (hemB), as in step 4 of reaction sequence 2.
(4) Porphobilinogen <=> Hydroxymethylbilane. Reaction R00084 (hemC), as in step 5 of reaction sequence 2.
(5) Hydroxymethylbilane <=> Uroporphyrinogen III. Reaction R03165 (N297_5439), as in step 6 of reaction sequence 2.
(6) Uroporphyrinogen III <=> Precorrin 2. 2 S-Adenosyl-L-methionine + Uroporphyrinogen III <=> 2 S-Adenosyl-L-homocysteine + Precorrin 2 (R03194, EC 2.1.1.107). Catalysed by uroporphyrin-III C-methyltransferase / precorrin-2 dehydrogenase / sirohydrochlorin ferrochelatase: cobA (N297_2691); uroporphyrin-III C-methyltransferase: cobA (N297_1826), cobA (N297_522); uroporphyrin-III C-methyltransferase: N297_5438.
(7) Precorrin 2 <=> Sirohydrochlorin. Precorrin 2 + NAD+ <=> Sirohydrochlorin + NADH + H+ (R03947, EC 1.3.1.76). Catalysed by uroporphyrin-III C-methyltransferase / precorrin-2 dehydrogenase / sirohydrochlorin ferrochelatase: cobA.
(8) Sirohydrochlorin <=> Siroheme. Siroheme + 2 H+ <=> Fe2+ + Sirohydrochlorin (R02864, EC 4.99.1.4). Catalysed by uroporphyrin-III C-methyltransferase / precorrin-2 dehydrogenase / sirohydrochlorin ferrochelatase: cobA.

## Reaction sequence 7
(1) Chorismate <=> 2-Amino-2-deoxyisochorismate. 2-Amino-2-deoxyisochorismate + L-Glutamate <=> Chorismate + L-Glutamine (R08956, EC 2.6.1.86). Catalysed by 2-amino-4-deoxychorismate synthase: N297_1963, N297_4346.
(2) 2-Amino-2-deoxyisochorismate <=> (5S,6S)-6-Amino-5-hydroxycyclohexa-1,3-diene-1-carboxylate. 2-Amino-2-deoxyisochorismate + H2O <=> (5S,6S)-6-Amino-5-hydroxycyclohexa-1,3-diene-1-carboxylate + Pyruvate (R11463, EC 3.3.2.15). Catalysed by trans-2,3-dihydro-3-hydroxyanthranilic acid synthase: N297_1962, N297_4345.
(3) (5S,6S)-6-Amino-5-hydroxycyclohexa-1,3-diene-1-carboxylate <=> (1R,6S)-6-Amino-5-oxocyclohex-2-ene-1-carboxylate (R09707, EC 5.3.3.17). Catalysed by trans-2,3-dihydro-3-hydroxyanthranilate isomerase: phzF (N297_1964), phzF (N297_4347), N297_4879.
(4) (1R,6S)-6-Amino-5-oxocyclohex-2-ene-1-carboxylate <=> (1R,5aS,6R)-4a-Hydroxy-1,4,4a,5,5a,6,9,10a-octahydrophenazine-1,6-dicarboxylate. 2 (1R,6S)-6-Amino-5-oxocyclohex-2-ene-1-carboxylate <=> (1R,5aS,6R)-4a-Hydroxy-1,4,4a,5,5a,6,9,10a-octahydrophenazine-1,6-dicarboxylate + H2O (R11568). Catalysed by phenazine biosynthesis protein: phzB2 (N297_1959), phzB2 (N297_1960), phzB2 (N297_4342), phzB2 (N297_4343).
(5) (1R,5aS,6R)-4a-Hydroxy-1,4,4a,5,5a,6,9,10a-octahydrophenazine-1,6-dicarboxylate <=> (1R,6R)-1,4,5,5a,6,9-Hexahydrophenazine-1,6-dicarboxylate. (1R,5aS,6R)-4a-Hydroxy-1,4,4a,5,5a,6,9,10a-octahydrophenazine-1,6-dicarboxylate <=> (1R,6R)-1,4,5,5a,6,9-Hexahydrophenazine-1,6-dicarboxylate + H2O (R11569). Catalysed by phenazine biosynthesis protein: phzB2.
(6) (1R,6R)-1,4,5,5a,6,9-Hexahydrophenazine-1,6-dicarboxylate => (1R,10aS)-1,4,10,10a-Tetrahydrophenazine-1-carboxylate. (1R,6R)-1,4,5,5a,6,9-Hexahydrophenazine-1,6-dicarboxylate + Oxygen <=> (1R,10aS)-1,4,10,10a-Tetrahydrophenazine-1-carboxylate + Hydrogen peroxide + CO2 (R11570). Non-enzymatic.
(7) (1R,10aS)-1,4,10,10a-Tetrahydrophenazine-1-carboxylate <=> (10aS)-10,10a-Dihydrophenazine-1-carboxylate. (1R,10aS)-1,4,10,10a-Tetrahydrophenazine-1-carboxylate + Oxygen <=> (10aS)-10,10a-Dihydrophenazine-1-carboxylate + Hydrogen peroxide (R11491, EC 1.10.3.16). Catalysed by dihydrophenazinedicarboxylate synthase: pdxH (N297_1965), pdxH (N297_4348).
(8) (10aS)-10,10a-Dihydrophenazine-1-carboxylate <=> 5,10-Dihydrophenazine-1-carboxylate (R11576). Non-enzymatic.
(9) 5,10-Dihydrophenazine-1-carboxylate => Phenazine-1-carboxylate. 5,10-Dihydrophenazine-1-carboxylate + Oxygen <=> Phenazine-1-carboxylate + Hydrogen peroxide (R11577). Non-enzymatic.
(10) Phenazine-1-carboxylate <=> 5-Methylphenazine-1-carboxylate. S-Adenosyl-L-methionine + Phenazine-1-carboxylate + H+ <=> S-Adenosyl-L-homocysteine + 5-Methylphenazine-1-carboxylate (R11533, EC 2.1.1.327). Catalysed by phenazine-1-carboxylate N-methyltransferase: N297_4341.
(11) 5-Methylphenazine-1-carboxylate <=> Pyocyanine. 5-Methylphenazine-1-carboxylate + NADH + Oxygen <=> Pyocyanine + NAD+ + CO2 + H2O (R11346, EC 1.14.13.218). Catalysed by 5-methylphenazine-1-carboxylate 1-monooxygenase: N297_4349.

## Reaction sequence 8
(1) Chorismate <=> 4-Hydroxybenzoate. Reaction R01302 (N297_5537), as in step 1 of reaction sequence 5.
(2) 4-Hydroxybenzoate + all-trans-Polyprenyl diphosphate <=> 4-Hydroxy-3-polyprenylbenzoate. Reaction R05000 (ubiA), as in step 2 of reaction sequence 5.
(3) 4-Hydroxy-3-polyprenylbenzoate <=> 2-Polyprenylphenol. Reaction R04985 (ubiD, N297_4148), as in step 3 of reaction sequence 5.
(4) 2-Polyprenylphenol <=> 2-Polyprenyl-6-hydroxyphenol. 2-Polyprenylphenol + Prephenate + Acceptor <=> 2-Polyprenyl-6-hydroxyphenol + Phenylpyruvate + CO2 + Reduced acceptor (R13439, EC 1.97.1.15). Catalysed by 2-(all-trans-polyprenyl)phenol 6-hydroxylase (prephenate) UbiU: N297_4042; 2-(all-trans-polyprenyl)phenol 6-hydroxylase (prephenate) UbiV: N297_4041.
(5) 2-Polyprenyl-6-hydroxyphenol <=> 2-Polyprenyl-6-methoxyphenol. Reaction R08769 (ubiG), as in step 5 of reaction sequence 5.
(6) 2-Polyprenyl-6-methoxyphenol <=> 2-Methoxy-6-all-trans-polyprenyl-1,4-benzoquinol. 2-Polyprenyl-6-methoxyphenol + Prephenate + Acceptor <=> 2-Methoxy-6-all-trans-polyprenyl-1,4-benzoquinol + Phenylpyruvate + CO2 + Reduced acceptor (R13440, EC 1.97.1.15). Catalysed by 2-(all-trans-polyprenyl)phenol 6-hydroxylase (prephenate) UbiU: N297_4042; 2-(all-trans-polyprenyl)phenol 6-hydroxylase (prephenate) UbiV: N297_4041.
(7) 2-Methoxy-6-all-trans-polyprenyl-1,4-benzoquinol <=> 5-Methoxy-2-methyl-3-(all-trans-polyprenyl)benzene-1,4-diol. Reaction R09737 (N297_5236), as in step 7 of reaction sequence 5.
(8) 5-Methoxy-2-methyl-3-(all-trans-polyprenyl)benzene-1,4-diol <=> 3-Demethylubiquinol. 5-Methoxy-2-methyl-3-(all-trans-polyprenyl)benzene-1,4-diol + Prephenate + Acceptor <=> 3-Demethylubiquinol + Phenylpyruvate + CO2 + Reduced acceptor (R13441, EC 1.97.1.15). Catalysed by 2-(all-trans-polyprenyl)phenol 6-hydroxylase (prephenate) UbiU: N297_4042; 2-(all-trans-polyprenyl)phenol 6-hydroxylase (prephenate) UbiV: N297_4041.
(9) 3-Demethylubiquinol <=> Ubiquinol. Reaction R12657 (ubiG), as in step 9 of reaction sequence 5.

## Reaction sequence 9
(1) Anthranilate <=> Anthraniloyl-CoA. ATP + Anthranilate + CoA <=> AMP + Diphosphate + Anthraniloyl-CoA (R00982, EC 6.2.1.32). Catalysed by anthranilate-CoA ligase: N297_1029.
(2) Anthraniloyl-CoA <=> S-Anthraniloyl-L-cysteinyl-protein. Anthraniloyl-CoA + L-Cysteinyl-protein <=> S-Anthraniloyl-L-cysteinyl-protein + CoA (R11586, EC 2.3.1.262). Catalysed by anthraniloyl-CoA anthraniloyltransferase: pqsD (N297_1032).
(3) S-Anthraniloyl-L-cysteinyl-protein <=> (2-Aminobenzoyl)acetyl-CoA. S-Anthraniloyl-L-cysteinyl-protein + Malonyl-CoA <=> (2-Aminobenzoyl)acetyl-CoA + CO2 + S-Anthraniloyl-L-cysteinyl-protein (R11587, EC 2.3.1.262). Catalysed by anthraniloyl-CoA anthraniloyltransferase: pqsD.
(4) (2-Aminobenzoyl)acetyl-CoA <=> (2-Aminobenzoyl)acetate. (2-Aminobenzoyl)acetyl-CoA + H2O <=> (2-Aminobenzoyl)acetate + CoA (R11542, EC 3.1.2.32). Catalysed by 2-aminobenzoylacetyl-CoA thioesterase: N297_1033.
(5) New starting compound: Octanoyl-CoA <=> S-Octanoyl-L-cysteinyl-protein. Octanoyl-CoA + L-Cysteinyl-protein <=> S-Octanoyl-L-cysteinyl-protein + CoA (R10590, EC 2.3.1.230). Catalysed by 2-heptyl-4(1H)-quinolone synthase subunit PqsB: N297_1030; 2-heptyl-4(1H)-quinolone synthase subunit PqsC: N297_1031.
(6) S-Octanoyl-L-cysteinyl-protein + (2-Aminobenzoyl)acetate <=> 1-(2-Aminophenyl)decane-1,3-dione. S-Octanoyl-L-cysteinyl-protein + (2-Aminobenzoyl)acetate <=> 1-(2-Aminophenyl)decane-1,3-dione + CO2 + L-Cysteinyl-protein (R11589, EC 2.3.1.230). Catalysed by 2-heptyl-4(1H)-quinolone synthase subunit PqsB: N297_1030; 2-heptyl-4(1H)-quinolone synthase subunit PqsC: N297_1031.
(7) 1-(2-Aminophenyl)decane-1,3-dione <=> 2-Heptyl-4(1H)-quinolone. 1-(2-Aminophenyl)decane-1,3-dione <=> 2-Heptyl-4(1H)-quinolone + H2O (R11590, EC 2.3.1.230). Catalysed by 2-heptyl-4(1H)-quinolone synthase subunit PqsB: N297_1030; 2-heptyl-4(1H)-quinolone synthase subunit PqsC: N297_1031.
(8) 2-Heptyl-4(1H)-quinolone <=> 2-Heptyl-3-hydroxy-quinolone. 2-Heptyl-4(1H)-quinolone + NADH + H+ + Oxygen <=> 2-Heptyl-3-hydroxy-quinolone + NAD+ + H2O (R10467, EC 1.14.13.182). Catalysed by 2-heptyl-3-hydroxy-4(1H)-quinolone synthase: N297_2666.

## Reaction sequence 10
(1) Phosphoenolpyruvate + D-Erythrose 4-phosphate <=> 2-Dehydro-3-deoxy-D-arabino-heptonate 7-phosphate. Phosphoenolpyruvate + D-Erythrose 4-phosphate + H2O <=> 2-Dehydro-3-deoxy-D-arabino-heptonate 7-phosphate + Orthophosphate (R01826, EC 2.5.1.54). Catalysed by 3-deoxy-7-phosphoheptulonate synthase: N297_1798, N297_1961, N297_2945, N297_3047, N297_4344.
(2) 2-Dehydro-3-deoxy-D-arabino-heptonate 7-phosphate <=> 3-Dehydroquinate. 2-Dehydro-3-deoxy-D-arabino-heptonate 7-phosphate <=> 3-Dehydroquinate + Orthophosphate (R03083, EC 4.2.3.4). Catalysed by 3-dehydroquinate synthase: aroB (N297_5211).
(3) 3-Dehydroquinate <=> 3-Dehydroshikimate. 3-Dehydroquinate <=> 3-Dehydroshikimate + H2O (R03084, EC 4.2.1.10). Catalysed by 3-dehydroquinate dehydratase II: aroQ (N297_251), aroQ (N297_5016).
(4) 3-Dehydroshikimate <=> Shikimate. Shikimate + NADP+ <=> 3-Dehydroshikimate + NADPH + H+ (R02413, EC 1.1.1.25). Catalysed by shikimate dehydrogenase: aroE (N297_25).
(5) Shikimate <=> Shikimate 3-phosphate. ATP + Shikimate <=> ADP + Shikimate 3-phosphate (R02412, EC 2.7.1.71). Catalysed by shikimate kinase: N297_5212.
(6) Shikimate 3-phosphate <=> 5-O-(1-Carboxyvinyl)-3-phosphoshikimate. Phosphoenolpyruvate + Shikimate 3-phosphate <=> Orthophosphate + 5-O-(1-Carboxyvinyl)-3-phosphoshikimate (R03460, EC 2.5.1.19). Catalysed by cyclohexadieny/prephenate dehydrogenase / 3-phosphoshikimate 1-carboxyvinyltransferase: aroA (N297_3275).
(7) 5-O-(1-Carboxyvinyl)-3-phosphoshikimate <=> Chorismate. 5-O-(1-Carboxyvinyl)-3-phosphoshikimate <=> Chorismate + Orthophosphate (R01714, EC 4.2.3.5). Catalysed by chorismate synthase: aroC (N297_1727).

## Reaction sequence 11
(1) Chorismate <=> Anthranilate. Chorismate + Ammonia <=> Anthranilate + Pyruvate + H2O (R00985, EC 4.1.3.27). Catalysed by anthranilate synthase component I: trpE (N297_1034), trpE (N297_624); anthranilate synthase component II: trpG (N297_1036), trpG (N297_663). Alternatively: Chorismate + L-Glutamine <=> Anthranilate + Pyruvate + L-Glutamate (R00986, EC 4.1.3.27). Catalysed by anthranilate synthase component I: trpE; anthranilate synthase component II: trpG.
(2) Anthranilate <=> N-(5-Phospho-D-ribosyl)anthranilate. N-(5-Phospho-D-ribosyl)anthranilate + Diphosphate <=> Anthranilate + 5-Phospho-alpha-D-ribose 1-diphosphate (R01073, EC 2.4.2.18). Catalysed by anthranilate phosphoribosyltransferase: trpD (N297_664).
(3) N-(5-Phospho-D-ribosyl)anthranilate <=> 1-(2-Carboxyphenylamino)-1-deoxy-D-ribulose 5-phosphate (R03509, EC 5.3.1.24). Catalysed by phosphoribosylanthranilate isomerase: N297_3222.
(4) 1-(2-Carboxyphenylamino)-1-deoxy-D-ribulose 5-phosphate <=> Indoleglycerol phosphate. 1-(2-Carboxyphenylamino)-1-deoxy-D-ribulose 5-phosphate <=> Indoleglycerol phosphate + CO2 + H2O (R03508, EC 4.1.1.48). Catalysed by indole-3-glycerol phosphate synthase: N297_665.
(5) Indoleglycerol phosphate <=> L-Tryptophan. L-Serine + Indoleglycerol phosphate <=> L-Tryptophan + D-Glyceraldehyde 3-phosphate + H2O (R02722, EC 4.2.1.20). Catalysed by tryptophan synthase alpha chain: trpA (N297_36); tryptophan synthase beta chain: trpB (N297_37).

## Reaction sequence 12
(1) L-Aspartate <=> 4-Phospho-L-aspartate. ATP + L-Aspartate <=> ADP + 4-Phospho-L-aspartate (R00480, EC 2.7.2.4). Catalysed by aspartate kinase: N297_932.
(2) 4-Phospho-L-aspartate <=> L-Aspartate 4-semialdehyde. L-Aspartate 4-semialdehyde + Orthophosphate + NADP+ <=> 4-Phospho-L-aspartate + NADPH + H+ (R02291, EC 1.2.1.11). Catalysed by aspartate-semialdehyde dehydrogenase: asd (N297_3226).
(3) L-Aspartate 4-semialdehyde <=> L-Homoserine. L-Homoserine + NAD+ <=> L-Aspartate 4-semialdehyde + NADH + H+ (R01773, EC 1.1.1.3). Catalysed by homoserine dehydrogenase: N297_3860. Alternatively: L-Homoserine + NADP+ <=> L-Aspartate 4-semialdehyde + NADPH + H+ (R01775, EC 1.1.1.3). Catalysed by homoserine dehydrogenase: N297_3860.
(4) L-Homoserine <=> O-Phospho-L-homoserine. ATP + L-Homoserine <=> ADP + O-Phospho-L-homoserine (R01771, EC 2.7.1.39). Catalysed by phosphoserine / homoserine phosphotransferase: thrH (N297_1805); homoserine kinase type II: thrB (N297_5683).
(5) O-Phospho-L-homoserine <=> L-Threonine. O-Phospho-L-homoserine + H2O <=> L-Threonine + Orthophosphate (R01466, EC 4.2.3.1). Catalysed by threonine synthase: thrC (N297_3859).

## Reaction sequence 13
(1) L-Valine <=> 3-Methyl-2-oxobutanoic acid. Reaction R01214 (ilvE), as in step 5 of reaction sequence 1.
(2) 3-Methyl-2-oxobutanoic acid <=> 2-Dehydropantoate. 5,10-Methylenetetrahydrofolate + 3-Methyl-2-oxobutanoic acid + H2O <=> Tetrahydrofolate + 2-Dehydropantoate (R01226, EC 2.1.2.11). Catalysed by 3-methyl-2-oxobutanoate hydroxymethyltransferase: panB (N297_1643), panB (N297_4893).
(3) 2-Dehydropantoate <=> (R)-Pantoate. (R)-Pantoate + NADP+ <=> 2-Dehydropantoate + NADPH + H+ (R02472, EC 1.1.1.169). Catalysed by 2-dehydropantoate 2-reductase: N297_1800, N297_4542.
(4) New starting compound: L-Aspartate <=> beta-Alanine. L-Aspartate <=> beta-Alanine + CO2 (R00489, EC 4.1.1.11). Catalysed by aspartate 1-decarboxylase: panD (N297_4895).
(5) (R)-Pantoate + beta-Alanine <=> Pantothenate. ATP + (R)-Pantoate + beta-Alanine <=> AMP + Diphosphate + Pantothenate (R02473, EC 6.3.2.1). Catalysed by pantoate--beta-alanine ligase: panC (N297_4894).

## Reaction sequence 14
(1) 3-Methyl-2-oxobutanoic acid + Acetyl-CoA <=> alpha-Isopropylmalate. alpha-Isopropylmalate + CoA <=> Acetyl-CoA + 3-Methyl-2-oxobutanoic acid + H2O (R01213, EC 2.3.3.13). Catalysed by 2-isopropylmalate synthase: leuA (N297_3917).
(2) alpha-Isopropylmalate <=> (2R,3S)-3-Isopropylmalate. alpha-Isopropylmalate <=> 2-Isopropylmaleate + H2O (R03968, EC 4.2.1.33). Catalysed by 3-isopropylmalate/(R)-2-methylmalate dehydratase large subunit: leuC (N297_3230); 3-isopropylmalate/(R)-2-methylmalate dehydratase small subunit: leuD (N297_3229). Then: (2R,3S)-3-Isopropylmalate <=> 2-Isopropylmaleate + H2O (R04001, EC 4.2.1.33). Catalysed by 3-isopropylmalate/(R)-2-methylmalate dehydratase large subunit: leuC; 3-isopropylmalate/(R)-2-methylmalate dehydratase small subunit: leuD.
(3) (2R,3S)-3-Isopropylmalate => 4-Methyl-2-oxopentanoate. (2R,3S)-3-Isopropylmalate + NAD+ <=> (2S)-2-Isopropyl-3-oxosuccinate + NADH + H+ (R04426, EC 1.1.1.85). Catalysed by 3-isopropylmalate dehydrogenase: leuB (N297_3227). Then: 4-Methyl-2-oxopentanoate + CO2 <=> (2S)-2-Isopropyl-3-oxosuccinate (R01652). Non-enzymatic.

## Reaction sequence 15
(1) D-Glucose 1-phosphate <=> dTDP-glucose. dTTP + D-Glucose 1-phosphate <=> Diphosphate + dTDP-glucose (R02328, EC 2.7.7.24). Catalysed by glucose-1-phosphate thymidylyltransferase: rfbA (N297_5340).
(2) dTDP-glucose <=> dTDP-4-oxo-6-deoxy-D-glucose. dTDP-glucose <=> dTDP-4-oxo-6-deoxy-D-glucose + H2O (R06513, EC 4.2.1.46). Catalysed by dTDP-glucose 4,6-dehydratase: rfbB (N297_5338).
(3) dTDP-4-oxo-6-deoxy-D-glucose <=> dTDP-4-dehydro-beta-L-rhamnose (R06514, EC 5.1.3.13). Catalysed by dTDP-4-dehydrorhamnose 3,5-epimerase: rfbC (N297_5341).
(4) dTDP-4-dehydro-beta-L-rhamnose <=> dTDP-L-rhamnose. dTDP-L-rhamnose + NADP+ <=> dTDP-4-dehydro-beta-L-rhamnose + NADPH + H+ (R02777, EC 1.1.1.133). Catalysed by dTDP-4-dehydrorhamnose reductase: N297_4199, rfbD (N297_5339).

## Reaction sequence 16
(1) Chorismate <=> Prephenate (R01715, EC 5.4.99.5). Catalysed by chorismate mutase: N297_5363; chorismate mutase / prephenate dehydratase: pheA (N297_3277).
(2) Prephenate <=> Phenylpyruvate. Prephenate <=> Phenylpyruvate + H2O + CO2 (R01373, EC 4.2.1.51, 4.2.1.91). Catalysed by cyclohexadienyl dehydratase: pheC (N297_3598); chorismate mutase / prephenate dehydratase: pheA.
(3) Phenylpyruvate <=> L-Phenylalanine. L-Phenylalanine + 2-Oxoglutarate <=> Phenylpyruvate + L-Glutamate (R00694, EC 2.6.1.1, 2.6.1.57, 2.6.1.9). Catalysed by aspartate aminotransferase: N297_898; histidinol-phosphate aminotransferase: N297_2603, hisC; aromatic-amino-acid transaminase: N297_3252.

## Reaction sequence 17
(1) Chorismate <=> Prephenate. Reaction R01715 (N297_5363, pheA), as in step 1 of reaction sequence 16.
(2) Prephenate <=> L-Arogenate. Oxaloacetate + L-Arogenate <=> L-Aspartate + Prephenate (R01731, EC 2.6.1.57). Catalysed by aromatic-amino-acid transaminase: N297_3252.
(3) L-Arogenate <=> L-Tyrosine. L-Arogenate + NAD+ <=> L-Tyrosine + CO2 + NADH + H+ (R00732, EC 1.3.1.43). Catalysed by cyclohexadieny/prephenate dehydrogenase / 3-phosphoshikimate 1-carboxyvinyltransferase: aroA.

## Reaction sequence 18
(1) L-Serine <=> O-Acetyl-L-serine. L-Serine + Acetyl-CoA <=> O-Acetyl-L-serine + CoA (R00586, EC 2.3.1.30). Catalysed by serine O-acetyltransferase: N297_2170, cysE (N297_3941).
(2) O-Acetyl-L-serine + Hydrogen sulfide <=> L-Cysteine. O-Acetyl-L-serine + Hydrogen sulfide <=> L-Cysteine + Acetate (R00897, EC 2.5.1.47). Catalysed by cysteine synthase: N297_1098, N297_2169.

This pathway is Biosynthesis of secondary metabolites - Pseudomonas aeruginosa PAO1-VE13.
KEGG pathway paev01110
Class: Pathway map
